Folate metabolism in Lactobacillus plantarum IPLA88
Subsystem of AGORA2 Lactobacillus plantarum IPLA88, a genome-scale metabolic model of Lactobacillus plantarum IPLA88, version 2.01. It holds 27 reactions and 32 genes.
Reactions are grouped by the subsystem they have in other AGORA2 strains.

1. 5-Formyltetrahydrofolate:L-glutamate N-formiminotransferase (5MTHFGLUNFT)
   5-formyltetrahydrofolate(2-) + L-glutamate ⇌ H+ + N-Formyl-L-glutamate + 5,6,7,8-Tetrahydrofolate  (cytoplasm)
   Genes: L103_RS05645 or fmt

2. Dihydrofolate Reductase (DHFR), EC 1.5.1.3
   7,8-Dihydrofolate + H+ + NADPH ⇌ NADP+ + 5,6,7,8-Tetrahydrofolate  (cytoplasm)
   Genes: 1328309.5.2187_12.peg or 1328309.5.524_12.peg

3. TetrahydrofolateL-glutamate gamma-ligase (ADP-forming) (FPGS_tm), EC 6.3.2.17
   ATP + L-glutamate + 5,6,7,8-Tetrahydrofolate → ADP + H+ + phosphate + Tetrahydrofolyl-[Glu](2)  (cytoplasm)
   Genes: 1328309.5.2541_11_19.peg or 1328309.5.2634_11_19.peg

4. Formate-Tetrahydrofolate Ligase (FTHFL), EC 6.3.2.17
   ATP + Formate + 5,6,7,8-Tetrahydrofolate → 10-Formyltetrahydrofolate + ADP + phosphate  (cytoplasm)
   Genes: L103_RS11670 or WP_011101546.1

5. Folylpolyglutamate Synthetase (10Fthf) (FPGS7), EC 6.3.2.17
   10-Formyltetrahydrofolate + ATP + 4 L-glutamate → 10-formyltetrahydrofolate-[Glu](5) + ADP + 3 H2O + H+ + phosphate  (cytoplasm)
   Genes: (L103_RS12350 or L103_RS12785) and (L103_RS12785 or L103_RS12350)

6. Methenyltetrahydrofolate Cyclohydrolase (MTHFC), EC 3.5.4.9
   H2O + 5,10-Methenyltetrahydrofolate ⇌ 10-Formyltetrahydrofolate + H+  (cytoplasm)
   Genes: L103_RS11670 or WP_011101546.1 or (L103_RS05565 and L103_RS05565)

7. Glutamate formiminotransferase (EC 2.1.2.5) @ Glutamate formyltransferase (GLUFORT)
   5-Formiminotetrahydrofolate + L-glutamate ⇌ N-Formimidoyl-L-glutamate + H+ + 5,6,7,8-Tetrahydrofolate  (cytoplasm)
   Genes: L103_RS05645 or fmt

8. Glycine Cleavage System (GLYCL), EC 2.1.2.10
   Glycine + NAD+ + 5,6,7,8-Tetrahydrofolate → CO2 + 5,10-Methylenetetrahydrofolate + NADH + Ammonium  (cytoplasm)
   Genes: L103_RS10420 or purN

9. methylenetetrahydrofolate reductase NADPH2 (METFR), EC 1.5.1.20
   5-Methyltetrahydrofolate + NADP+ ⇌ 2 H+ + 5,10-Methylenetetrahydrofolate + NADPH  (cytoplasm)
   Genes: L103_RS15065

10. Methylenetetrahydrofolate Dehydrogenase (NADP) (MTHFD), EC 1.5.1.5
   5,10-Methylenetetrahydrofolate + NADP+ ⇌ 5,10-Methenyltetrahydrofolate + NADPH  (cytoplasm)
   Genes: L103_RS05565 and L103_RS05565

11. aminomethyltransferase (FOMETR)
   5-formyltetrahydrofolate(2-) + H+ ⇌ H2O + 5,10-Methenyltetrahydrofolate  (cytoplasm)
   Genes: purN or L103_RS10420

12. rxn03005 (THFHL)
   N2-Formyl-N1-(5-phospho-D-ribosyl)glycinamide + 2 H+ + 5,6,7,8-Tetrahydrofolate ⇌ N1-(5-Phospho-D-ribosyl)glycinamide + H2O + 5,10-Methenyltetrahydrofolate  (cytoplasm)
   Genes: purN or L103_RS10420

13. alkaline phosphatase (Dihydroneopterin) (AKP1), EC 3.1.3.1
   7,8-dihydroneopterin 3-triphosphate(4-) + 3 H2O → Dihydroneopterin + 2 H+ + 3 phosphate  (cytoplasm)
   Genes: WP_003641685.1

14. dihydroneopterin aldolase (DHNPA), EC 4.1.2.25
   Dihydroneopterin → 2-Amino-4-hydroxy-6-hydroxymethyl-7,8-dihydropteridine + glycolaldehyde  (cytoplasm)
   Genes: 1328309.5.2544_7.peg

15. dihydropteroate synthase (DHPS), EC 2.5.1.15
   2-Amino-4-hydroxy-6-hydroxymethyl-7,8-dihydropteridine + 4-Aminobenzoate → Dihydropteroate + H2O  (cytoplasm)
   Genes: L103_RS12340 or WP_003645467.1 or WP_003645965.1

16. dihydrofolate synthase (DHFS), EC 6.3.2.12
   ATP + Dihydropteroate + L-glutamate → ADP + 7,8-Dihydrofolate + H+ + phosphate  (cytoplasm)
   Genes: 1328309.5.2541_11_19.peg or 1328309.5.2634_11_19.peg

17. dihydrofolate reductase (DHFOR2), EC 1.5.1.3
   7,8-Dihydrofolate + NADP+ ⇌ Folate + NADPH  (cytoplasm)
   Genes: WP_015380786.1 or L103_RS02550 or L103_RS10655 or WP_016511647.1

18. 2-amino-4-hydroxy-6-hydroxymethyldihydropteridine diphosphokinase (HPPK), EC 2.7.6.3
   2-Amino-4-hydroxy-6-hydroxymethyl-7,8-dihydropteridine + ATP → 2-Amino-4-hydroxy-6-hydroxymethyl-7,8-dihydropteridine diphosphate + AMP + H+  (cytoplasm)
   Genes: 1328309.5.2542_1.peg or 1328309.5.2543.peg

19. dihydropteroate synthase (FOLD3), EC 2.5.1.15
   2-Amino-4-hydroxy-6-hydroxymethyl-7,8-dihydropteridine diphosphate + 4-Aminobenzoate → Dihydropteroate + Diphosphate  (cytoplasm)
   Genes: 1328309.5.2539.peg

20. Meso-diaminopimelate D-dehydrogenase (DAPMDH), EC 1.4.1.16
   meso-2,6-Diaminoheptanedioate + H2O + NADP+ ⇌ H+ + L-2-Amino-6-oxopimelate + NADPH + Ammonium  (cytoplasm)
   Genes: 1328309.5.2030.peg

21. Dihydroneopterin triphosphate pyrophosphatase (DNTPPA), EC 3.6.1.-
   7,8-dihydroneopterin 3-triphosphate(4-) + H2O → Dihydroneopterin monophosphate + H+ + Diphosphate  (cytoplasm)

22. Dihydroneopterin monophosphate dephosphorylase (DNMPPA), EC 3.6.1.-
   Dihydroneopterin monophosphate + H2O → Dihydroneopterin + phosphate  (cytoplasm)

23. 5-Formethyltetrahydrofolate Cyclo-Ligase (FTHFCL), EC 6.3.3.2
   5-formyltetrahydrofolate(2-) + ATP → ADP + 5,10-Methenyltetrahydrofolate + phosphate  (cytoplasm)
   Genes: L103_RS05440 or WP_003645173.1

24. GTP 7, 8-8, 9-Dihydrolase (r0120), EC 3.5.4.16
   GTP + H2O → Formamidopyrimidine nucleoside triphosphate  (cytoplasm)
   Genes: L103_RS12355 or L103_RS11270 or WP_003645562.1

25. Formamidopyrimidine Nucleoside Triphosphate 7, 8-8, 9-Dihydrolase (r0775), EC 3.5.4.16
   Formamidopyrimidine nucleoside triphosphate + H2O → 2,5-Diaminopyrimidine nucleoside triphosphate + Formate + H+  (cytoplasm)
   Genes: L103_RS12355 or L103_RS11270 or WP_003645562.1

26. GTP 7, 8-8, 9-Dihydrolase (r0777), EC 3.5.4.16
   2,5-Diaminopyrimidine nucleoside triphosphate → 2,5-Diamino-6-(5-triphosphoryl-3,4-trihydroxy-2-oxopentyl)- amino-4-oxopyrimidine  (cytoplasm)
   Genes: L103_RS12355 or L103_RS11270 or WP_003645562.1

27. 2-Amino-4-Hydroxy-6- (Erythro-1, 2, 3-Trihydroxypropyl) Dihydropteridine Triphosphate 7, 8-8, 9-Dihydrolase (r0708), EC 3.5.4.16
   7,8-dihydroneopterin 3-triphosphate(4-) + H2O → 2,5-Diamino-6-(5-triphosphoryl-3,4-trihydroxy-2-oxopentyl)- amino-4-oxopyrimidine  (cytoplasm)
   Genes: L103_RS12355 or L103_RS11270 or WP_003645562.1

Genes: L103_RS05645, fmt, WP_003641685.1, 1328309.5.2030.peg, WP_015380786.1, L103_RS02550, L103_RS10655, WP_016511647.1, 1328309.5.2187_12.peg, 1328309.5.524_12.peg, 1328309.5.2541_11_19.peg, 1328309.5.2634_11_19.peg, 1328309.5.2544_7.peg, L103_RS12340, WP_003645467.1, WP_003645965.1, 1328309.5.2539.peg, purN, L103_RS10420, L103_RS12350, L103_RS12785, L103_RS05440, WP_003645173.1, L103_RS11670, WP_011101546.1, 1328309.5.2542_1.peg, 1328309.5.2543.peg, L103_RS15065, L103_RS05565, L103_RS12355, L103_RS11270, WP_003645562.1